iSB1139_COBRA (jccvila/Estrelaetal2021_FunctionalAttractors): Methionine Metabolism
Organism: an organism or community that the file does not name
18 reactions and 13 genes.

1. Cystathionine gamma-lyase (MVRXN_243), EC 4.4.1.1
   cystathionine + H2O → 2-oxobutanoate + ammonia + L-cysteine  (cytoplasm)
   Genes: 1_PFLU3405

2. cystathionine beta-lyase (ENZRXN3EM_594), EC 4.4.1.8
   cystathionine + H2O → ammonia + L-homocysteine + pyruvate  (cytoplasm)
   Genes: 1_PFLU3406

3. 5-methyltetrahydropteroyltriglutamate--homocyst eine methyltransferase (ENZRXN3EM_576), EC 2.1.1.14
   5-methyltetrahydropteroyltri-L-glutamate + L-homocysteine ⇌ L-methionine + tetrahydropteroyltri-L-glutamate  (cytoplasm)
   Genes: 1_PFLU3570

4. S-adenosylmethionine synthetase (ENZRXN3EM_249), EC 2.5.1.6
   ATP + H2O + L-methionine → diphosphate + phosphate + S-adenosyl-L-methionine  (cytoplasm)
   Genes: 1_PFLU5709

5. putative homocysteine S-methyltransferase (ENZRXN3EM_1153), EC 2.1.1.10
   L-homocysteine + S-adenosyl-L-methionine ⇌ L-methionine + S-adenosyl-L-homocysteine  (cytoplasm)
   Genes: 1_PFLU2227

6. 5-Methyltetrahydrofolate--homocysteine methyltransferase (ENZRXN3EM_1195), EC 2.1.1.13
   5-methyl-THF + L-homocysteine ⇌ L-methionine + tetrahydrofolate  (cytoplasm)
   Genes: 1_PFLU2662

7. methionine gamma-lyase (ENZRXN3EM_672), EC 4.4.1.11
   H2O + L-methionine → 2-oxobutanoate + ammonia + methanethiol  (cytoplasm)
   Genes: 1_PFLU2558

8. MetZ; O-succinylhomoserine sulfhydrylase (ENZRXN3EM_73), EC 2.5.1.49
   methanethiol + O-acetyl-L-homoserine → acetate + L-methionine  (cytoplasm)
   Genes: 1_PFLU4182

9. putative homocysteine S-methyltransferase (ENZRXN3EM_1154), EC 2.1.1.10
   L-homocysteine + S-methyl-L-methionine ⇌ 2 L-methionine  (cytoplasm)
   Genes: 1_PFLU2227

10. methionyl-tRNA synthetase (ENZRXN3EM_844), EC 6.1.1.10
   ATP + L-methionine + tRNAmet → AMP + diphosphate + L-methionyl-tRNAmet  (cytoplasm)
   Genes: 1_PFLU1161

11. adenosylhomocysteinase (ENZRXN3EM_248), EC 3.3.1.1
   H2O + S-adenosyl-L-homocysteine ⇌ adenosine + L-homocysteine  (cytoplasm)
   Genes: 1_PFLU5720

12. putative homoserine O-acetyltransferase (ENZRXN3EM_1465), EC 2.3.1.31
   acetyl-CoA + homoserine ⇌ CoA + O-acetyl-L-homoserine  (cytoplasm)
   Genes: 1_PFLU5766

13. MetZ; O-succinylhomoserine sulfhydrylase (ENZRXN3EM_74), EC 2.5.1.49
   hydrogen sulfide + O-acetyl-L-homoserine → acetate + L-homocysteine  (cytoplasm)
   Genes: 1_PFLU4182

14. putative homoserine O-acetyltransferase (MVRXN_287), EC 2.3.1.46
   homoserine + succinyl-CoA → CoA + O-succinyl-L-homoserine  (cytoplasm)
   Genes: 1_PFLU5766

15. putative cystathionine gamma-synthase (ENZRXN3EM_592), EC 2.5.1.48
   H2O + O-succinyl-L-homoserine → 2-oxobutanoate + ammonia + succinate  (cytoplasm)
   Genes: 1_PFLU3407

16. putative cystathionine gamma-synthase (ENZRXN3EM_593), EC 2.5.1.48
   cystathionine + succinate → L-cysteine + O-succinyl-L-homoserine  (cytoplasm)
   Genes: 1_PFLU3407

17. MetZ; O-succinylhomoserine sulfhydrylase (MVRXN_244), EC 2.5.1.49
   hydrogen sulfide + O-succinyl-L-homoserine → L-homocysteine + succinate  (cytoplasm)
   Genes: 1_PFLU4182

18. methionyl-tRNA formyltransferase (ENZRXN3EM_1010), EC 2.1.2.9
   H2O + L-methionyl-tRNAfmet + N10-formyl-THF → N-formyl-L-methionyl-tRNAfmet + tetrahydrofolate  (cytoplasm)
   Genes: 1_PFLU0017